One subsystem of blankName (saracardoso/Metabolic_Models), a genome-scale metabolic model of Homo sapiens: 11 reactions and 8 genes.

reaction | equation | compartment | EC | gene rule | PMID
MAR01979 | NAD+ + pregnenolone -> H+ + NADH + pregn-5-ene-3,20-dione | cytosol | 1.1.1.145 | HSD3B1 or HSD3B2 | 2243100, 2770297, 1944309, 12832414 Closed in the default model.
MAR01980 | pregn-5-ene-3,20-dione -> progesterone | cytosol | 5.3.3.1 | HSD3B1 or HSD3B2 | 2243100, 2770297, 1944309, 12832414 Closed in the default model.
MAR01981 | H+ + NADPH + O2 + progesterone -> 17alpha-hydroxyprogesterone + H2O + NADP+ | cytosol | 1.14.99.9 | CYP17A1 | 10406467
MAR01985 | 17alpha-hydroxyprogesterone + NADPH + O2 -> 4-androstene-3,17-dione + acetate + H2O + NADP+ | cytosol | 1.14.99.- | CYP17A1 or BCO2 | 7578007, 10049998, 10049998, 7578007 Closed in the default model.
MAR01988 | 17alpha-hydroxyprogesterone + H+ + NADPH + O2 -> 11-deoxycortisol + H2O + NADP+ | cytosol | 1.14.99.10 | CYP21A2 | 3487786, 3038528 Closed in the default model.
MAR01987 | 17alpha-hydroxyprogesterone + NADPH + O2 <-> 4-androstene-3,17-dione + acetate + H2O + NADP+ | endoplasmic reticulum | 1.14.99.- | CYP17A1 or BCO2 | 7578007, 10049998, 10049998, 7578007
MAR01995 | 11-deoxycortisol + H+ + NADPH + O2 -> cortisol + H2O + NADP+ | mitochondria | 1.14.15.4 | CYP11B1 or CYP11B2 | 2592361, 1741400, 9536209 Closed in the default model.
MAR02000 | cortisol + H+ + 2 NADPH + O2 -> 11beta-hydroxyandrost-4-ene-3,17-dione + acetate + 2 H2O + 2 NADP+ | mitochondria | 1.14.15.4, 1.14.99.- | CYP17A1 or CYP11B1 or CYP11B2 or BCO2 | 10049998
MAR01996 | cortisol + NADP+ -> cortisone + H+ + NADPH | cytosol | 1.1.1.146 | HSD11B1 | 1885595
MAR01999 | cortisol + H+ + 2 NADPH + O2 -> 11beta-hydroxyandrost-4-ene-3,17-dione + acetate + 2 H2O + 2 NADP+ | cytosol | 1.14.15.4, 1.14.99.9 | CYP17A1 or CYP11B1 or CYP11B2 or BCO2 | 10049998
MAR02001 | cortisol + H+ + 2 NADPH + O2 -> 11beta-hydroxyandrost-4-ene-3,17-dione + acetate + 2 H2O + 2 NADP+ | endoplasmic reticulum | 1.14.15.4, 1.14.99.- | CYP17A1 or CYP11B1 or CYP11B2 or BCO2 | 10049998 Closed in the default model.

Subsystem: Glucocorticoid biosynthesis